Geraniol degradation in Escherichia coli 93 001
Subsystem of AGORA2 Escherichia coli 93 001, a genome-scale metabolic model of Escherichia coli 93 001, version 2.01. It holds 4 reactions and 8 genes.

1. geranyl-diphosphate diphosphate-lyase [(3R)-linalool-forming]
   Geranyl diphosphate + H2O ⇌ (3R)-Linalool + Diphosphate  (cytosol)
   Genes: EC93001_RS06820 or WP_000424181.1

2. geranial:NAD+ oxidoreductase
   H2O + NAD+ + trans-Citral ⇌ Geranic acid + 2 H+ + NADH  (cytosol)
   Genes: EC93001_RS23235 or WP_000799956.1

3. 3-hydroxy-5-methylhex-4-enoyl-CoA:NAD+ oxidoreductase
   3-Hydroxy-5-methylhex-4-enoyl-CoA + NAD+ ⇌ 5-Methyl-3-oxo-4-hexenoyl-CoA + H+ + NADH  (cytosol)
   Genes: EC93001_RS25870 or EC93001_RS17550

4. 3-hydroxy-3-(4-methylpent-3-en-1-yl)glutaryl-CoA acetate-lyase
   3-Hydroxy-3-(4-methylpent-3-en-1-yl)glutaryl-CoA ⇌ 7-Methyl-3-oxo-6-octenoyl-CoA + Acetate  (cytosol)
   Genes: WP_000224714.1 or EC93001_RS22270